One subsystem of 1262742.0 (lanl/friendlyNets), a genome-scale metabolic model of Bacteroides sp. CAG:545: 3 reactions and 9 genes.
The model file names no subsystems; reactions are grouped by the subsystem or pathway that their identifiers have in BiGG, VMH, KEGG or MetaCyc, so a group may be only a fragment of its pathway.

- Butanal + NADH + H+ ⇌ n-Butanol + NAD in the cytosol. rxn02527 (EC 1.1.1.-), encoded by CCZ45125.1.
- Acetoacetate + ATP + CoA → Acetoacetyl-CoA + PPi + AMP + H+ in the cytosol. Acetoacetate:CoA ligase (AMP-forming) (EC 6.2.1.16), encoded by CCZ43415.1 or CCZ44149.1 or CCZ44271.1 or CCZ44847.1 or CCZ45220.1 or CCZ45223.1 or CCZ45070.1.
- Butyryl-CoA + Phosphate ⇌ Butanoylphosphate + CoA in the cytosol. butanoyl-CoA:phosphate butanoyltransferase (EC 2.3.1.19), encoded by CCZ43206.1.

Subsystem: Butanoate metabolism